One subsystem of Path2Models BMID000000142076, a genome-scale metabolic model of Mycoplasma genitalium M2288: 1 reaction and 1 gene.
The model assigns no subsystems; reactions are grouped by the KEGG pathway of their KEGG reaction, so a group may be only a fragment of its pathway. Arrows are two-way because the pipeline did not curate directions.

- 4-CDP-2-C-methyl-D-erythritol 2-phosphate ⇌ 2-C-methyl-D-erythritol 2,4-cyclic diphosphate(2-) + CMP in the intracellular. 2-Phospho-4-(cytidine 5'-diphospho)-2-C-methyl-D-erythritol CMP-lyase (cyclizing) (EC 4.6.1.12), encoded by CM5_02650. KEGG R05637.

Subsystem: Terpenoid backbone biosynthesis